Nitrogen metabolism in an organism or community that the file does not name
Subsystem of SRR9220267.asm1 (Gibbons-Lab/2021_microbiome_course_data), a genome-scale metabolic model of an organism or community that the file does not name. It holds 26 reactions and 31 genes.
The model file names no subsystems; reactions are grouped by the subsystem or pathway that their identifiers have in BiGG, VMH, KEGG or MetaCyc, so a group may be only a fragment of its pathway.

reaction | equation | compartment | EC | gene rule | PMID
42A12BOOXpp: 4-(2-Aminoethyl)-1,2-benzenediol:oxygen oxidoreductase(deaminating)(flavin-containing) | Dopamine + H2O + O2 → 3,4-Dihydroxyphenylacetaldehyde + Hydrogen peroxide + Ammonium | periplasm | 1.4.3.21, 1.4.3.4, 1.4.9.2, 1.4.99.4 | - | -
ALLTN: Allantoinase | Allantoin + H2O → Allantoate + H+ | cytosol | 3.5.2.5 | k141_250_3 | -
ALLTAMH2: Allantoate amidinohydrolase | Allantoate + H2O + 2 H+ → CO2 + Ammonium + S-ureidoglycine | cytosol | - | k141_113_17 | -
UGCIAMH: Ureidoglycine aminohydrolase | H2O + S-ureidoglycine → Ammonium + (-)-Ureidoglycolate | cytosol | - | k141_113_18 | -
UGLYCH: Ureidoglycolate hydrolase | H2O + 2 H+ + (-)-Ureidoglycolate → CO2 + Glyoxylate + 2 Ammonium | cytosol | 3.5.1.116, 3.5.3.19 | k141_250_9 | -
CBMKr: Carbamate kinase | ATP + CO2 + Ammonium ⇌ ADP + Carbamoyl phosphate + 2 H+ | cytosol | 2.7.2.2 | k141_107_65 or k141_113_12 | -
CYNTAH: Cyanate aminohydrolase | Cyanate + 3 H+ + Bicarbonate → 2 CO2 + Ammonium | cytosol | 4.2.1.104 | - | -
H2CO3D: Carboxylic acid dissociation | CO2 + H2O ⇌ Carbonic acid | cytosol | - | k141_251_11 | -
NHFRBO: NADH:flavorubredoxin oxidoreductase | H+ + NADH + 2 Nitric oxide → H2O + Nitrous oxide + NAD+ | cytosol | 1.7.1.14 | k141_69_49 and k141_69_50 | -
NO3R1bpp: Nitrate reductase (Ubiquinol-8) | Nitrate [periplasm] + Ubiquinol-8 [cytosol] → H2O [periplasm] + Nitrite [periplasm] + Ubiquinone-8 [cytosol] | several | - | (k141_153_11 and k141_153_12 and k141_153_15) or (k141_153_11 and k141_153_12 and k141_153_13 and k141_153_14 and k141_153_15) | -
NTRIR3pp: Nitrite Reductase (Ubiquinole-8, periplasm) | 2 H+ [periplasm] + Nitrite [periplasm] + 3 Ubiquinol-8 [cytosol] → 2 H2O [periplasm] + Ammonium [periplasm] + 3 Ubiquinone-8 [cytosol] | several | - | (k141_46_131 and k141_46_132 and k141_46_134) or (k141_46_131 and k141_46_132 and k141_46_133 and k141_46_134) | -
NTRIR4pp: Nitrite Reductase (Menaquinole-8, periplasm) | 2 H+ [periplasm] + 3 Menaquinol 8 [cytosol] + Nitrite [periplasm] → 2 H2O [periplasm] + 3 Menaquinone 8 [cytosol] + Ammonium [periplasm] | several | - | (k141_46_131 and k141_46_132 and k141_46_134) or (k141_46_131 and k141_46_132 and k141_46_133 and k141_46_134) | -
NO3R2bpp: Nitrate reductase (Menaquinol-8) (periplasm) | Menaquinol 8 [cytosol] + Nitrate [periplasm] → H2O [periplasm] + Menaquinone 8 [cytosol] + Nitrite [periplasm] | several | 1.7.99.4 | (k141_153_11 and k141_153_12 and k141_153_15) or (k141_153_11 and k141_153_12 and k141_153_15 and k141_153_16) | -
NODOx: Nitric oxide dioxygenase | NADH + 2 Nitric oxide + 2 O2 → H+ + NAD+ + 2 Nitrate | cytosol | 1.14.12.17 | k141_277_33 | -
NAR_syn: Ferredoxin-nitrate reductase | 2 Reduced ferredoxin + 2 H+ + Nitrate → 2 Oxidized ferredoxin + H2O + Nitrite | cytosol | 1.7.7.2 | k141_192_4 | -
NTRIR2y: Nitrite Reductase (NADPH) | 5 H+ + 3 NADPH + Nitrite → 2 H2O + 3 NADP+ + Ammonium | cytosol | 1.7.1.4 | k141_180_28 | -
NTRIRx: Nitrite reductase (NADH) | 4 H+ + 3 NADH + Nitrite → H2O + 3 NAD+ + Ammonium hydroxide | cytosol | - | k141_180_28 | -
NTRIRy: Nitrite reductase (NADPH) | 4 H+ + 3 NADPH + Nitrite → H2O + 3 NADP+ + Ammonium hydroxide | cytosol | 1.7.1.4 | k141_180_28 | -
NITR: Nitrate reductase (NADH) | H+ + NADH + Nitrate → H2O + NAD+ + Nitrite | cytosol | 1.7.1.1, 1.7.1.2 | k141_151_24 or k141_69_111 | -
NO3R3pp: Nitrate reductase (Cytochrome c) periplasmic | 2 Ferrocytochrome C [cytosol] + 4 H+ [cytosol] + Nitrate [cytosol] → 2 Ferricytochrome c [cytosol] + H2O [cytosol] + 2 H+ [periplasm] + Nitrite [cytosol] | several | - | (k141_48_10 and k141_48_11) or (k141_48_10 and k141_48_11 and k141_48_8) | -
NODOy: Nitric oxide dioxygenase | NADPH + 2 Nitric oxide + 2 O2 → H+ + NADP+ + 2 Nitrate | cytosol | 1.14.12.17 | k141_277_33 | -
TYROXDApp: Tyramine:oxygen oxidoreductase(deaminating)(flavin-containing) (periplasm) | H2O + O2 + Tyramine → 4-Hydroxyphenylacetaldehyde + Hydrogen peroxide + Ammonium | periplasm | 1.4.3.21, 1.4.3.22, 1.4.3.4, 1.4.9.2, 1.4.99.4 | - | -
UREASE: Urea carboxylase | ATP + Bicarbonate + Urea ⇌ ADP + Allophanate + H+ + Phosphate | cytosol | 6.3.4.6 | k141_274_57 | -
ALPHNH: Allophanate hydrolase | Allophanate + H2O + 3 H+ → 2 CO2 + 2 Ammonium | cytosol | 3.5.1.54 | k141_274_56 or k141_274_57 or (k141_274_56 and k141_274_57) | -
GDH1: Glutamate dehydrogenase (NAD) | L-Glutamate + H2O + NAD+ ⇌ 2-Oxoglutarate + 2 H+ + NADH + Ammonia | cytosol | 1.4.1.2, 1.4.1.3, 1.4.1.4 | k141_106_70 | -
GLMS_syn: L-glutamate ferredoxin oxidoreductase | 2-Oxoglutarate + 2 Reduced ferredoxin + L-Glutamine + 2 H+ → 2 Oxidized ferredoxin + 2 L-Glutamate | cytosol | 1.4.7.1 | k141_68_11 | -